PEP-dependent transporter in an organism or community that the file does not name
Subsystem of GCF_022132425.1 (pascalaldo/bigg_models_data), a genome-scale metabolic model of an organism or community that the file does not name. It holds 6 reactions and 26 genes.
The model file names no subsystems; reactions are grouped by the subsystem or pathway that their identifiers have in BiGG, VMH, KEGG or MetaCyc, so a group may be only a fragment of its pathway.

reaction | equation | compartment | EC | gene rule | PMID
CELLBpts_2 | Cellobiose [extracellular space] + 2 H+ [cytosol] + Phosphoenolpyruvate [cytosol] → Cellobiose 6 phosphate C12H21O14P [cytosol] + Pyruvate [cytosol] | several | - | CLOINNGCF_022132425_03035 or CLOINNGCF_022132425_13120 or (CLOINNGCF_022132425_03035 and CLOINNGCF_022132425_03040 and CLOINNGCF_022132425_09350) or (CLOINNGCF_022132425_08965 and CLOINNGCF_022132425_08970 and CLOINNGCF_022132425_08975) or (CLOINNGCF_022132425_17695 and CLOINNGCF_022132425_17735 and CLOINNGCF_022132425_19365) | -
DACHpts | Diacetylchitobiose [extracellular space] + Phosphoenolpyruvate [cytosol] → Diacetylchitobiose-6-phosphate [cytosol] + Pyruvate [cytosol] | several | - | CLOINNGCF_022132425_10875 and CLOINNGCF_022132425_10880 and CLOINNGCF_022132425_10885 | -
FUCpts | L-fuculose [extracellular space] + Phosphoenolpyruvate [cytosol] → L-Fuculose 1-phosphate [cytosol] + Pyruvate [cytosol] | several | - | - | -
GLCADpts | Alpha D-glucose [extracellular space] + Phosphoenolpyruvate [cytosol] → Alpha-D-glucose 6 phosphate [cytosol] + Pyruvate [cytosol] | several | - | CLOINNGCF_022132425_07095 or CLOINNGCF_022132425_08670 or CLOINNGCF_022132425_08685 or CLOINNGCF_022132425_17995 or (CLOINNGCF_022132425_07085 and CLOINNGCF_022132425_08685) | -
SBTpts: D-sorbitol transport via PEP:Pyr PTS | Phosphoenolpyruvate [cytosol] + D-Sorbitol [extracellular space] → Pyruvate [cytosol] + D-Sorbitol 6-phosphate [cytosol] | several | - | (CLOINNGCF_022132425_02190 and CLOINNGCF_022132425_13760) or (CLOINNGCF_022132425_11255 and CLOINNGCF_022132425_17190 and CLOINNGCF_022132425_17195) or (CLOINNGCF_022132425_11225 and CLOINNGCF_022132425_17185 and CLOINNGCF_022132425_17190 and CLOINNGCF_022132425_17195) | -
TGTpts | Phosphoenolpyruvate [cytosol] + Tagatose [extracellular space] → Pyruvate [cytosol] + D-Tagatose 6-phosphate [cytosol] | several | - | CLOINNGCF_022132425_06510 | -

Genes: CLOINNGCF_022132425_03035, CLOINNGCF_022132425_13120, CLOINNGCF_022132425_03040, CLOINNGCF_022132425_09350, CLOINNGCF_022132425_08965, CLOINNGCF_022132425_08970, CLOINNGCF_022132425_08975, CLOINNGCF_022132425_17695, CLOINNGCF_022132425_17735, CLOINNGCF_022132425_19365, CLOINNGCF_022132425_10875, CLOINNGCF_022132425_10880, CLOINNGCF_022132425_10885, CLOINNGCF_022132425_07095, CLOINNGCF_022132425_08670, CLOINNGCF_022132425_08685, CLOINNGCF_022132425_17995, CLOINNGCF_022132425_07085, CLOINNGCF_022132425_02190, CLOINNGCF_022132425_13760, CLOINNGCF_022132425_11255, CLOINNGCF_022132425_17190, CLOINNGCF_022132425_17195, CLOINNGCF_022132425_11225, CLOINNGCF_022132425_17185, CLOINNGCF_022132425_06510